Biosynthesis of secondary metabolites - Campylobacter jejuni subsp. jejuni YH001 (part 1 of 2)
KEGG pathway cjy01110
Organism: Campylobacter jejuni subsp. jejuni YH001 (Prokaryotes > Bacteria > Campylobacterota > Campylobacter)
Genes are placed on KEGG's reference pathway by orthology. The organism may not use every step.
Class: Pathway map

Valine/isoleucine biosynthesis, pyruvate => valine / 2-oxobutanoate => isoleucine (module M00019, complete in this genome)
(1) Pyruvate <=> (S)-2-Acetolactate. (S)-2-Acetolactate + CO2 <=> 2 Pyruvate (R00226, EC 2.2.1.6). Catalysed by acetolactate synthase I/II/III large subunit: ilvI (QZ67_00588); acetolactate synthase I/III small subunit: ilvN (QZ67_00589).
(2) (S)-2-Acetolactate <=> 3-Hydroxy-3-methyl-2-oxobutanoic acid (R05071, EC 1.1.1.86). Catalysed by ketol-acid reductoisomerase: ilvC (QZ67_00648).
(3) 3-Hydroxy-3-methyl-2-oxobutanoic acid <=> (R)-2,3-Dihydroxy-3-methylbutanoate. (R)-2,3-Dihydroxy-3-methylbutanoate + NADP+ <=> 3-Hydroxy-3-methyl-2-oxobutanoic acid + NADPH + H+ (R04440, EC 1.1.1.86). Catalysed by ketol-acid reductoisomerase: ilvC.
  Alternative to steps 2-3: (S)-2-Acetolactate => (R)-2,3-Dihydroxy-3-methylbutanoate. (R)-2,3-Dihydroxy-3-methylbutanoate + NADP+ <=> (S)-2-Acetolactate + NADPH + H+ (R04439, EC 1.1.1.86). Catalysed by ketol-acid reductoisomerase: ilvC.
(4) (R)-2,3-Dihydroxy-3-methylbutanoate <=> 3-Methyl-2-oxobutanoic acid. (R)-2,3-Dihydroxy-3-methylbutanoate <=> 3-Methyl-2-oxobutanoic acid + H2O (R04441, EC 4.2.1.9). Catalysed by dihydroxy-acid dehydratase: ilvD (QZ67_00013).
(5) 3-Methyl-2-oxobutanoic acid <=> L-Valine. L-Valine + 2-Oxoglutarate <=> 3-Methyl-2-oxobutanoic acid + L-Glutamate (R01214, EC 2.6.1.42). Catalysed by branched-chain amino acid aminotransferase: ilvE (QZ67_00270).
(6) New starting compound: 2-Oxobutanoate <=> (S)-2-Aceto-2-hydroxybutanoate. Pyruvate + 2-Oxobutanoate <=> (S)-2-Aceto-2-hydroxybutanoate + CO2 (R08648, EC 2.2.1.6). Catalysed by acetolactate synthase I/II/III large subunit: ilvI; acetolactate synthase I/III small subunit: ilvN.
(7) (S)-2-Aceto-2-hydroxybutanoate <=> (R)-3-Hydroxy-3-methyl-2-oxopentanoate (R05069, EC 1.1.1.86). Catalysed by ketol-acid reductoisomerase: ilvC.
(8) (R)-3-Hydroxy-3-methyl-2-oxopentanoate <=> (R)-2,3-Dihydroxy-3-methylpentanoate. (R)-2,3-Dihydroxy-3-methylpentanoate + NADP+ <=> (R)-3-Hydroxy-3-methyl-2-oxopentanoate + NADPH + H+ (R05068, EC 1.1.1.86). Catalysed by ketol-acid reductoisomerase: ilvC.
(9) (R)-2,3-Dihydroxy-3-methylpentanoate <=> (S)-3-Methyl-2-oxopentanoic acid. (R)-2,3-Dihydroxy-3-methylpentanoate <=> (S)-3-Methyl-2-oxopentanoic acid + H2O (R05070, EC 4.2.1.9). Catalysed by dihydroxy-acid dehydratase: ilvD.
(10) (S)-3-Methyl-2-oxopentanoic acid <=> L-Isoleucine. L-Isoleucine + 2-Oxoglutarate <=> (S)-3-Methyl-2-oxopentanoic acid + L-Glutamate (R02199, EC 2.6.1.42). Catalysed by branched-chain amino acid aminotransferase: ilvE.

Histidine biosynthesis, PRPP => histidine (module M00026, complete in this genome)
(1) 5-Phospho-alpha-D-ribose 1-diphosphate <=> 1-(5-Phospho-D-ribosyl)-ATP. 1-(5-Phospho-D-ribosyl)-ATP + Diphosphate <=> ATP + 5-Phospho-alpha-D-ribose 1-diphosphate (R01071, EC 2.4.2.17). Catalysed by ATP phosphoribosyltransferase: hisG (QZ67_01722).
(2) 1-(5-Phospho-D-ribosyl)-ATP <=> Phosphoribosyl-AMP. 1-(5-Phospho-D-ribosyl)-ATP + H2O <=> Phosphoribosyl-AMP + Diphosphate (R04035, EC 3.6.1.31). Catalysed by phosphoribosyl-AMP cyclohydrolase / phosphoribosyl-ATP pyrophosphohydrolase: hisIE (QZ67_01729).
(3) Phosphoribosyl-AMP <=> 5-(5-Phospho-D-ribosylaminoformimino)-1-(5-phosphoribosyl)-imidazole-4-carboxamide. Phosphoribosyl-AMP + H2O <=> 5-(5-Phospho-D-ribosylaminoformimino)-1-(5-phosphoribosyl)-imidazole-4-carboxamide (R04037, EC 3.5.4.19). Catalysed by phosphoribosyl-AMP cyclohydrolase / phosphoribosyl-ATP pyrophosphohydrolase: hisIE.
(4) 5-(5-Phospho-D-ribosylaminoformimino)-1-(5-phosphoribosyl)-imidazole-4-carboxamide <=> N-(5'-Phospho-D-1'-ribulosylformimino)-5-amino-1-(5''-phospho-D-ribosyl)-4-imidazolecarboxamide (R04640, EC 5.3.1.16). Catalysed by phosphoribosylformimino-5-aminoimidazole carboxamide ribotide isomerase: hisA (QZ67_01726).
(5) N-(5'-Phospho-D-1'-ribulosylformimino)-5-amino-1-(5''-phospho-D-ribosyl)-4-imidazolecarboxamide <=> D-erythro-1-(Imidazol-4-yl)glycerol 3-phosphate. N-(5'-Phospho-D-1'-ribulosylformimino)-5-amino-1-(5''-phospho-D-ribosyl)-4-imidazolecarboxamide + L-Glutamine <=> D-erythro-1-(Imidazol-4-yl)glycerol 3-phosphate + 1-(5'-Phosphoribosyl)-5-amino-4-imidazolecarboxamide + L-Glutamate (R04558, EC 4.3.2.10). Catalysed by imidazole glycerol-phosphate synthase subunit HisF: wbuZ (QZ67_01449), hisF (QZ67_01728); imidazole glycerol-phosphate synthase subunit HisH: hisH (QZ67_01450), hisH (QZ67_01725).
(6) D-erythro-1-(Imidazol-4-yl)glycerol 3-phosphate <=> 3-(Imidazol-4-yl)-2-oxopropyl phosphate. D-erythro-1-(Imidazol-4-yl)glycerol 3-phosphate <=> 3-(Imidazol-4-yl)-2-oxopropyl phosphate + H2O (R03457, EC 4.2.1.19). Catalysed by imidazoleglycerol-phosphate dehydratase / histidinol-phosphatase: hisB (QZ67_01724).
(7) 3-(Imidazol-4-yl)-2-oxopropyl phosphate <=> L-Histidinol phosphate. L-Histidinol phosphate + 2-Oxoglutarate <=> 3-(Imidazol-4-yl)-2-oxopropyl phosphate + L-Glutamate (R03243, EC 2.6.1.9). Catalysed by histidinol-phosphate aminotransferase: hisC (QZ67_00317).
(8) L-Histidinol phosphate <=> L-Histidinol. L-Histidinol phosphate + H2O <=> L-Histidinol + Orthophosphate (R03013, EC 3.1.3.15). Catalysed by imidazoleglycerol-phosphate dehydratase / histidinol-phosphatase: hisB.
(9) L-Histidinol <=> L-Histidinal. L-Histidinol + NAD+ <=> L-Histidinal + NADH + H+ (R03012, EC 1.1.1.23). Catalysed by histidinol dehydrogenase: hisD (QZ67_01723).
(10) L-Histidinal <=> L-Histidine. L-Histidinal + H2O + NAD+ <=> L-Histidine + NADH + H+ (R01163, EC 1.1.1.23). Catalysed by histidinol dehydrogenase: hisD.

Heme biosynthesis, plants and bacteria, glutamate => heme (module M00121, complete in this genome)
(1) L-Glutamate <=> L-Glutamyl-tRNA(Glu). tRNA(Glu) + L-Glutamate + ATP <=> L-Glutamyl-tRNA(Glu) + Diphosphate + AMP (R05578, EC 6.1.1.17). Catalysed by glutamyl-tRNA synthetase: gltX (QZ67_00913), gltX (QZ67_01423).
(2) L-Glutamyl-tRNA(Glu) <=> (S)-4-Amino-5-oxopentanoate. L-Glutamyl-tRNA(Glu) + NADPH + H+ <=> (S)-4-Amino-5-oxopentanoate + tRNA(Glu) + NADP+ (R04109, EC 1.2.1.70). Catalysed by glutamyl-tRNA reductase: hemA (QZ67_00552).
(3) (S)-4-Amino-5-oxopentanoate <=> 5-Aminolevulinate. 5-Aminolevulinate <=> (S)-4-Amino-5-oxopentanoate (R02272, EC 5.4.3.8). Catalysed by glutamate-1-semialdehyde 2,1-aminomutase: hemL (QZ67_00922).
(4) 5-Aminolevulinate <=> Porphobilinogen. 2 5-Aminolevulinate <=> Porphobilinogen + 2 H2O (R00036, EC 4.2.1.24). Catalysed by porphobilinogen synthase: hemB (QZ67_01067).
(5) Porphobilinogen <=> Hydroxymethylbilane. 4 Porphobilinogen + H2O <=> Hydroxymethylbilane + 4 Ammonia (R00084, EC 2.5.1.61). Catalysed by hydroxymethylbilane synthase: hemC (QZ67_00555).
(6) Hydroxymethylbilane <=> Uroporphyrinogen III. Hydroxymethylbilane <=> Uroporphyrinogen III + H2O (R03165, EC 4.2.1.75). Catalysed by uroporphyrinogen-III synthase: hemD (QZ67_01154).
(7) Uroporphyrinogen III <=> Coproporphyrinogen III. Uroporphyrinogen III <=> Coproporphyrinogen III + 4 CO2 (R03197, EC 4.1.1.37). Catalysed by uroporphyrinogen decarboxylase: hemE (QZ67_01320).
(8) Coproporphyrinogen III <=> Protoporphyrinogen IX. Coproporphyrinogen III + 2 S-Adenosyl-L-methionine <=> Protoporphyrinogen IX + 2 CO2 + 2 L-Methionine + 2 5'-Deoxyadenosine (R06895, EC 1.3.98.3). Catalysed by oxygen-independent coproporphyrinogen III oxidase: hemN (QZ67_01064).
(9) Protoporphyrinogen IX => Protoporphyrin. Protoporphyrinogen IX + 3 Acceptor <=> Protoporphyrin + 3 Reduced acceptor (R12605, EC 1.3.99.-). Catalysed by protoporphyrinogen IX oxidase: hemJ (QZ67_00364).
(10) Protoporphyrin <=> Heme. Protoporphyrin + Fe2+ <=> Heme + 2 H+ (R00310, EC 4.98.1.1). Catalysed by protoporphyrin/coproporphyrin ferrochelatase: hemH (QZ67_00513).

Shikimate pathway, phosphoenolpyruvate + erythrose-4P => chorismate (module M00022, complete in this genome)
(1) Phosphoenolpyruvate + D-Erythrose 4-phosphate <=> 2-Dehydro-3-deoxy-D-arabino-heptonate 7-phosphate. Phosphoenolpyruvate + D-Erythrose 4-phosphate + H2O <=> 2-Dehydro-3-deoxy-D-arabino-heptonate 7-phosphate + Orthophosphate (R01826, EC 2.5.1.54). Catalysed by 3-deoxy-7-phosphoheptulonate synthase: QZ67_00729.
(2) 2-Dehydro-3-deoxy-D-arabino-heptonate 7-phosphate <=> 3-Dehydroquinate. 2-Dehydro-3-deoxy-D-arabino-heptonate 7-phosphate <=> 3-Dehydroquinate + Orthophosphate (R03083, EC 4.2.3.4). Catalysed by 3-dehydroquinate synthase: aroB (QZ67_01080).
(3) 3-Dehydroquinate <=> 3-Dehydroshikimate. 3-Dehydroquinate <=> 3-Dehydroshikimate + H2O (R03084, EC 4.2.1.10). Catalysed by 3-dehydroquinate dehydratase II: aroQ (QZ67_00073).
(4) 3-Dehydroshikimate <=> Shikimate. Shikimate + NADP+ <=> 3-Dehydroshikimate + NADPH + H+ (R02413, EC 1.1.1.25). Catalysed by shikimate dehydrogenase: aroE (QZ67_00408).
(5) Shikimate <=> Shikimate 3-phosphate. ATP + Shikimate <=> ADP + Shikimate 3-phosphate (R02412, EC 2.7.1.71). Catalysed by shikimate kinase: aroK (QZ67_00389).
(6) Shikimate 3-phosphate <=> 5-O-(1-Carboxyvinyl)-3-phosphoshikimate. Phosphoenolpyruvate + Shikimate 3-phosphate <=> Orthophosphate + 5-O-(1-Carboxyvinyl)-3-phosphoshikimate (R03460, EC 2.5.1.19). Catalysed by 3-phosphoshikimate 1-carboxyvinyltransferase: aroA (QZ67_00960).
(7) 5-O-(1-Carboxyvinyl)-3-phosphoshikimate <=> Chorismate. 5-O-(1-Carboxyvinyl)-3-phosphoshikimate <=> Chorismate + Orthophosphate (R01714, EC 4.2.3.5). Catalysed by chorismate synthase: aroC (QZ67_01763).

Tryptophan biosynthesis, chorismate => tryptophan (module M00023, complete in this genome)
(1) Chorismate <=> Anthranilate. Chorismate + Ammonia <=> Anthranilate + Pyruvate + H2O (R00985, EC 4.1.3.27). Catalysed by anthranilate synthase component I: trpE (QZ67_00348); anthranilate synthase/phosphoribosyltransferase: trpD (QZ67_00349). Alternatively: Chorismate + L-Glutamine <=> Anthranilate + Pyruvate + L-Glutamate (R00986, EC 4.1.3.27). Catalysed by anthranilate synthase component I: trpE; anthranilate synthase/phosphoribosyltransferase: trpD.
(2) Anthranilate <=> N-(5-Phospho-D-ribosyl)anthranilate. N-(5-Phospho-D-ribosyl)anthranilate + Diphosphate <=> Anthranilate + 5-Phospho-alpha-D-ribose 1-diphosphate (R01073, EC 2.4.2.18). Catalysed by anthranilate synthase/phosphoribosyltransferase: trpD.
(3) N-(5-Phospho-D-ribosyl)anthranilate <=> 1-(2-Carboxyphenylamino)-1-deoxy-D-ribulose 5-phosphate (R03509, EC 5.3.1.24). Catalysed by phosphoribosylanthranilate isomerase: trpF (QZ67_00350).
(4) 1-(2-Carboxyphenylamino)-1-deoxy-D-ribulose 5-phosphate <=> Indoleglycerol phosphate. 1-(2-Carboxyphenylamino)-1-deoxy-D-ribulose 5-phosphate <=> Indoleglycerol phosphate + CO2 + H2O (R03508, EC 4.1.1.48). Catalysed by indole-3-glycerol phosphate synthase: trpC (QZ67_00509).
(5) Indoleglycerol phosphate <=> L-Tryptophan. L-Serine + Indoleglycerol phosphate <=> L-Tryptophan + D-Glyceraldehyde 3-phosphate + H2O (R02722, EC 4.2.1.20). Catalysed by tryptophan synthase alpha chain: trpA (QZ67_00352); tryptophan synthase beta chain: trpB (QZ67_00351).

Threonine biosynthesis, aspartate => homoserine => threonine (module M00018, complete in this genome)
(1) L-Aspartate <=> 4-Phospho-L-aspartate. ATP + L-Aspartate <=> ADP + 4-Phospho-L-aspartate (R00480, EC 2.7.2.4). Catalysed by aspartate kinase: lysC (QZ67_00596).
(2) 4-Phospho-L-aspartate <=> L-Aspartate 4-semialdehyde. L-Aspartate 4-semialdehyde + Orthophosphate + NADP+ <=> 4-Phospho-L-aspartate + NADPH + H+ (R02291, EC 1.2.1.11). Catalysed by aspartate-semialdehyde dehydrogenase: asd (QZ67_01096).
(3) L-Aspartate 4-semialdehyde <=> L-Homoserine. L-Homoserine + NAD+ <=> L-Aspartate 4-semialdehyde + NADH + H+ (R01773, EC 1.1.1.3). Catalysed by homoserine dehydrogenase: hom (QZ67_00258). Alternatively: L-Homoserine + NADP+ <=> L-Aspartate 4-semialdehyde + NADPH + H+ (R01775, EC 1.1.1.3). Catalysed by homoserine dehydrogenase: hom.
(4) L-Homoserine <=> O-Phospho-L-homoserine. ATP + L-Homoserine <=> ADP + O-Phospho-L-homoserine (R01771, EC 2.7.1.39). Catalysed by homoserine kinase: thrB (QZ67_00140).
(5) O-Phospho-L-homoserine <=> L-Threonine. O-Phospho-L-homoserine + H2O <=> L-Threonine + Orthophosphate (R01466, EC 4.2.3.1). Catalysed by threonine synthase: thrC (QZ67_00880).

Leucine biosynthesis, 2-oxoisovalerate => 2-oxoisocaproate (module M00432, complete in this genome)
(1) 3-Methyl-2-oxobutanoic acid + Acetyl-CoA <=> alpha-Isopropylmalate. alpha-Isopropylmalate + CoA <=> Acetyl-CoA + 3-Methyl-2-oxobutanoic acid + H2O (R01213, EC 2.3.3.13). Catalysed by 2-isopropylmalate synthase: fxsA (QZ67_00554), leuA (QZ67_01860).
(2) alpha-Isopropylmalate <=> (2R,3S)-3-Isopropylmalate. alpha-Isopropylmalate <=> 2-Isopropylmaleate + H2O (R03968, EC 4.2.1.33). Catalysed by 3-isopropylmalate/(R)-2-methylmalate dehydratase large subunit: leuC (QZ67_01858); 3-isopropylmalate/(R)-2-methylmalate dehydratase small subunit: leuD (QZ67_01857). Then: (2R,3S)-3-Isopropylmalate <=> 2-Isopropylmaleate + H2O (R04001, EC 4.2.1.33). Catalysed by 3-isopropylmalate/(R)-2-methylmalate dehydratase large subunit: leuC; 3-isopropylmalate/(R)-2-methylmalate dehydratase small subunit: leuD.
(3) (2R,3S)-3-Isopropylmalate => 4-Methyl-2-oxopentanoate. (2R,3S)-3-Isopropylmalate + NAD+ <=> (2S)-2-Isopropyl-3-oxosuccinate + NADH + H+ (R04426, EC 1.1.1.85). Catalysed by 3-isopropylmalate dehydrogenase: leuB (QZ67_01859). Then: 4-Methyl-2-oxopentanoate + CO2 <=> (2S)-2-Isopropyl-3-oxosuccinate (R01652). Non-enzymatic.

Cysteine biosynthesis, serine => cysteine (module M00021, complete in this genome)
(1) L-Serine <=> O-Acetyl-L-serine. L-Serine + Acetyl-CoA <=> O-Acetyl-L-serine + CoA (R00586, EC 2.3.1.30). Catalysed by serine O-acetyltransferase: cysE (QZ67_00829).
(2) O-Acetyl-L-serine + Hydrogen sulfide <=> L-Cysteine. O-Acetyl-L-serine + Hydrogen sulfide <=> L-Cysteine + Acetate (R00897, EC 2.5.1.47). Catalysed by cysteine synthase: cysM (QZ67_00976).

Riboflavin biosynthesis, plants and bacteria, GTP => riboflavin/FMN/FAD (module M00125, partly present)
(1) GTP <=> 2,5-Diamino-6-(5-phospho-D-ribosylamino)pyrimidin-4(3H)-one. GTP + 4 H2O <=> Formate + 2,5-Diamino-6-(5-phospho-D-ribosylamino)pyrimidin-4(3H)-one + 2 Orthophosphate (R00425, EC 3.5.4.25). Catalysed by GTP cyclohydrolase II: ribA (QZ67_01068); 3,4-dihydroxy 2-butanone 4-phosphate synthase / GTP cyclohydrolase II: QZ67_00586.
(2) 2,5-Diamino-6-(5-phospho-D-ribosylamino)pyrimidin-4(3H)-one <=> 5-Amino-6-(5'-phosphoribosylamino)uracil. 2,5-Diamino-6-(5-phospho-D-ribosylamino)pyrimidin-4(3H)-one + H2O <=> 5-Amino-6-(5'-phosphoribosylamino)uracil + Ammonia (R03459, EC 3.5.4.26). Catalysed by diaminohydroxyphosphoribosylaminopyrimidine deaminase / 5-amino-6-(5-phosphoribosylamino)uracil reductase: ribD (QZ67_01752).
(3) 5-Amino-6-(5'-phosphoribosylamino)uracil <=> 5-Amino-6-(5'-phospho-D-ribitylamino)uracil. 5-Amino-6-(5'-phospho-D-ribitylamino)uracil + NADP+ <=> 5-Amino-6-(5'-phosphoribosylamino)uracil + NADPH + H+ (R03458, EC 1.1.1.193). Catalysed by diaminohydroxyphosphoribosylaminopyrimidine deaminase / 5-amino-6-(5-phosphoribosylamino)uracil reductase: ribD.
(4) 5-Amino-6-(5'-phospho-D-ribitylamino)uracil <=> 5-Amino-6-(1-D-ribitylamino)uracil. Reaction R07280. No gene is listed for this step.
(5) New starting compound: D-Ribulose 5-phosphate <=> L-3,4-Dihydroxybutan-2-one 4-phosphate. D-Ribulose 5-phosphate <=> L-3,4-Dihydroxybutan-2-one 4-phosphate + Formate (R07281, EC 4.1.99.12). Catalysed by 3,4-dihydroxy 2-butanone 4-phosphate synthase / GTP cyclohydrolase II: QZ67_00586.
(6) 5-Amino-6-(1-D-ribitylamino)uracil + L-3,4-Dihydroxybutan-2-one 4-phosphate <=> 6,7-Dimethyl-8-(D-ribityl)lumazine. 5-Amino-6-(1-D-ribitylamino)uracil + L-3,4-Dihydroxybutan-2-one 4-phosphate <=> 6,7-Dimethyl-8-(D-ribityl)lumazine + 2 H2O + Orthophosphate (R04457, EC 2.5.1.78). Catalysed by 6,7-dimethyl-8-ribityllumazine synthase: ribE (QZ67_00385).
(7) 6,7-Dimethyl-8-(D-ribityl)lumazine <=> Riboflavin. 2 6,7-Dimethyl-8-(D-ribityl)lumazine <=> Riboflavin + 5-Amino-6-(1-D-ribitylamino)uracil (R00066, EC 2.5.1.9). Catalysed by riboflavin synthase: QZ67_01293.
(8) Riboflavin <=> FMN. ATP + Riboflavin <=> ADP + FMN (R00549, EC 2.7.1.26). Catalysed by riboflavin kinase / FMN adenylyltransferase: ribF (QZ67_00604).
(9) FMN <=> FAD. ATP + FMN <=> Diphosphate + FAD (R00161, EC 2.7.7.2). Catalysed by riboflavin kinase / FMN adenylyltransferase: ribF.

C5 isoprenoid biosynthesis, non-mevalonate pathway (module M00096, partly present)
(1) D-Glyceraldehyde 3-phosphate + Pyruvate <=> 1-Deoxy-D-xylulose 5-phosphate. Pyruvate + D-Glyceraldehyde 3-phosphate <=> 1-Deoxy-D-xylulose 5-phosphate + CO2 (R05636, EC 2.2.1.7). Catalysed by 1-deoxy-D-xylulose-5-phosphate synthase: dxs (QZ67_00321).
(2) 1-Deoxy-D-xylulose 5-phosphate <=> 2-C-Methyl-D-erythritol 4-phosphate. 2-C-Methyl-D-erythritol 4-phosphate + NADP+ <=> 1-Deoxy-D-xylulose 5-phosphate + NADPH + H+ (R05688, EC 1.1.1.267). Catalysed by 1-deoxy-D-xylulose-5-phosphate reductoisomerase: dxr (QZ67_01482).
(3) 2-C-Methyl-D-erythritol 4-phosphate <=> 4-(Cytidine 5'-diphospho)-2-C-methyl-D-erythritol. 2-C-Methyl-D-erythritol 4-phosphate + CTP <=> 4-(Cytidine 5'-diphospho)-2-C-methyl-D-erythritol + Diphosphate (R05633, EC 2.7.7.60). Catalysed by 2-C-methyl-D-erythritol 4-phosphate cytidylyltransferase / 2-C-methyl-D-erythritol 2,4-cyclodiphosphate synthase: ispDF (QZ67_01732).
(4) 4-(Cytidine 5'-diphospho)-2-C-methyl-D-erythritol <=> 2-Phospho-4-(cytidine 5'-diphospho)-2-C-methyl-D-erythritol. 4-(Cytidine 5'-diphospho)-2-C-methyl-D-erythritol + ATP <=> 2-Phospho-4-(cytidine 5'-diphospho)-2-C-methyl-D-erythritol + ADP (R05634, EC 2.7.1.148). Catalysed by 4-diphosphocytidyl-2-C-methyl-D-erythritol kinase: ispE (QZ67_01179).
(5) 2-Phospho-4-(cytidine 5'-diphospho)-2-C-methyl-D-erythritol <=> 2-C-Methyl-D-erythritol 2,4-cyclodiphosphate. 2-Phospho-4-(cytidine 5'-diphospho)-2-C-methyl-D-erythritol <=> 2-C-Methyl-D-erythritol 2,4-cyclodiphosphate + CMP (R05637, EC 4.6.1.12). Catalysed by 2-C-methyl-D-erythritol 4-phosphate cytidylyltransferase / 2-C-methyl-D-erythritol 2,4-cyclodiphosphate synthase: ispDF.
(6) 2-C-Methyl-D-erythritol 2,4-cyclodiphosphate <=> 1-Hydroxy-2-methyl-2-butenyl 4-diphosphate. 2-C-Methyl-D-erythritol 2,4-cyclodiphosphate + 2 Reduced ferredoxin <=> 1-Hydroxy-2-methyl-2-butenyl 4-diphosphate + H2O + 2 Oxidized ferredoxin (R08689, EC 1.17.7.1). Catalysed by (E)-4-hydroxy-3-methylbut-2-enyl-diphosphate synthase: ispG (QZ67_00699). Alternatively: 1-Hydroxy-2-methyl-2-butenyl 4-diphosphate + H2O + Oxidized flavodoxin <=> 2-C-Methyl-D-erythritol 2,4-cyclodiphosphate + Reduced flavodoxin (R10859, EC 1.17.7.3). Catalysed by (E)-4-hydroxy-3-methylbut-2-enyl-diphosphate synthase: ispG.
(7) 1-Hydroxy-2-methyl-2-butenyl 4-diphosphate <=> Isopentenyl diphosphate. 1-Hydroxy-2-methyl-2-butenyl 4-diphosphate + 2 Reduced ferredoxin + 2 H+ <=> Isopentenyl diphosphate + 2 Oxidized ferredoxin + H2O (R05884, EC 1.17.7.4). Catalysed by 4-hydroxy-3-methylbut-2-en-1-yl diphosphate reductase: ispH (QZ67_00959).
(8) Isopentenyl diphosphate <=> Dimethylallyl diphosphate. Reaction R01123. No gene is listed for this step.

Lysine biosynthesis, DAP aminotransferase pathway, aspartate => lysine (module M00527, partly present)
(1) L-Aspartate <=> 4-Phospho-L-aspartate. Reaction R00480 (lysC), as in step 1 of module M00018.
(2) 4-Phospho-L-aspartate <=> L-Aspartate 4-semialdehyde. Reaction R02291 (asd), as in step 2 of module M00018.
(3) L-Aspartate 4-semialdehyde <=> (2S,4S)-4-Hydroxy-2,3,4,5-tetrahydrodipicolinate. L-Aspartate 4-semialdehyde + Pyruvate <=> (2S,4S)-4-Hydroxy-2,3,4,5-tetrahydrodipicolinate + H2O (R10147, EC 4.3.3.7). Catalysed by 4-hydroxy-tetrahydrodipicolinate synthase: dapA (QZ67_00874).
(4) (2S,4S)-4-Hydroxy-2,3,4,5-tetrahydrodipicolinate <=> 2,3,4,5-Tetrahydrodipicolinate. 2,3,4,5-Tetrahydrodipicolinate + NAD+ + H2O <=> (2S,4S)-4-Hydroxy-2,3,4,5-tetrahydrodipicolinate + NADH + H+ (R04198, EC 1.17.1.8). Catalysed by 4-hydroxy-tetrahydrodipicolinate reductase: dapB (QZ67_00210). Alternatively: 2,3,4,5-Tetrahydrodipicolinate + NADP+ + H2O <=> (2S,4S)-4-Hydroxy-2,3,4,5-tetrahydrodipicolinate + NADPH + H+ (R04199, EC 1.17.1.8). Catalysed by 4-hydroxy-tetrahydrodipicolinate reductase: dapB.
(5) 2,3,4,5-Tetrahydrodipicolinate <=> LL-2,6-Diaminoheptanedioate. Reaction R07613. No gene is listed for this step.
(6) LL-2,6-Diaminoheptanedioate <=> meso-2,6-Diaminoheptanedioate (R02735, EC 5.1.1.7). Catalysed by diaminopimelate epimerase: dapF (QZ67_01657).
(7) meso-2,6-Diaminoheptanedioate <=> L-Lysine. meso-2,6-Diaminoheptanedioate <=> L-Lysine + CO2 (R00451, EC 4.1.1.20). Catalysed by diaminopimelate decarboxylase: lysA (QZ67_00314).

Ornithine-ammonia cycle (module M00978, partly present)
(1) Ammonia <=> L-Glutamine. ATP + L-Glutamate + Ammonia <=> ADP + Orthophosphate + L-Glutamine (R00253, EC 6.3.1.2). Catalysed by glutamine synthetase: glnA (QZ67_00712).
(2) L-Glutamine <=> Carbamoyl phosphate. 2 ATP + L-Glutamine + HCO3- + H2O <=> 2 ADP + Orthophosphate + L-Glutamate + Carbamoyl phosphate (R00575, EC 6.3.5.5). Catalysed by carbamoyl-phosphate synthase large subunit: carB (QZ67_00279); carbamoyl-phosphate synthase small subunit: carA (QZ67_01623).
(3) Carbamoyl phosphate <=> L-Citrulline. Carbamoyl phosphate + L-Ornithine <=> Orthophosphate + L-Citrulline (R01398, EC 2.1.3.3). Catalysed by ornithine carbamoyltransferase: argF (QZ67_01066).
(4) L-Citrulline <=> N-(L-Arginino)succinate. ATP + L-Citrulline + L-Aspartate <=> AMP + Diphosphate + N-(L-Arginino)succinate (R01954, EC 6.3.4.5). Catalysed by argininosuccinate synthase: argG (QZ67_00679).
(5) N-(L-Arginino)succinate <=> L-Arginine. N-(L-Arginino)succinate <=> Fumarate + L-Arginine (R01086, EC 4.3.2.1). Catalysed by argininosuccinate lyase: argH (QZ67_00997).
(6) L-Arginine <=> CO2 + Ammonia. Reaction R13308. No gene is listed for this step.

Glyoxylate cycle (module M00012, partly present)
(1) Acetyl-CoA + Oxaloacetate <=> Citrate. Citrate + CoA <=> Acetyl-CoA + H2O + Oxaloacetate (R00351, EC 2.3.3.1). Catalysed by citrate synthase: gltA (QZ67_01818).
(2) Citrate <=> cis-Aconitate. Citrate <=> cis-Aconitate + H2O (R01325, EC 4.2.1.3). Catalysed by aconitate hydratase 2 / 2-methylisocitrate dehydratase: acnB (QZ67_00903).
(3) cis-Aconitate <=> Isocitrate. Isocitrate <=> cis-Aconitate + H2O (R01900, EC 4.2.1.3). Catalysed by aconitate hydratase 2 / 2-methylisocitrate dehydratase: acnB.
(4) Isocitrate <=> Glyoxylate. Reaction R00479. No gene is listed for this step.
(5) Acetyl-CoA + Glyoxylate => (S)-Malate. Reaction R00472 or R00473 then R10612. No gene is listed for this step.
(6) (S)-Malate <=> Oxaloacetate. (S)-Malate + NAD+ <=> Oxaloacetate + NADH + H+ (R00342, EC 1.1.1.37). Catalysed by malate dehydrogenase: mdh (QZ67_00542).

Pantothenate biosynthesis, valine/L-aspartate => pantothenate (module M00119, partly present)
(1) L-Valine <=> 3-Methyl-2-oxobutanoic acid. Reaction R01214 (ilvE), as in step 5 of module M00019.
(2) 3-Methyl-2-oxobutanoic acid <=> 2-Dehydropantoate. 5,10-Methylenetetrahydrofolate + 3-Methyl-2-oxobutanoic acid + H2O <=> Tetrahydrofolate + 2-Dehydropantoate (R01226, EC 2.1.2.11). Catalysed by 3-methyl-2-oxobutanoate hydroxymethyltransferase: panB (QZ67_00298).
(3) 2-Dehydropantoate <=> (R)-Pantoate. Reaction R02472. No gene is listed for this step.
(4) New starting compound: L-Aspartate <=> beta-Alanine. L-Aspartate <=> beta-Alanine + CO2 (R00489, EC 4.1.1.11). Catalysed by aspartate 1-decarboxylase: panD (QZ67_00296).
(5) (R)-Pantoate + beta-Alanine <=> Pantothenate. ATP + (R)-Pantoate + beta-Alanine <=> AMP + Diphosphate + Pantothenate (R02473, EC 6.3.2.1). Catalysed by pantoate--beta-alanine ligase: panC (QZ67_00297).

C10-C20 isoprenoid biosynthesis, bacteria (module M00364, partly present)
(1) Dimethylallyl diphosphate + Isopentenyl diphosphate <=> Geranyl diphosphate. Dimethylallyl diphosphate + Isopentenyl diphosphate <=> Diphosphate + Geranyl diphosphate (R01658, EC 2.5.1.1). Catalysed by geranylgeranyl diphosphate synthase, type II: ispA (QZ67_01773).
(2) Geranyl diphosphate + Isopentenyl diphosphate <=> trans,trans-Farnesyl diphosphate. Geranyl diphosphate + Isopentenyl diphosphate <=> Diphosphate + trans,trans-Farnesyl diphosphate (R02003, EC 2.5.1.10). Catalysed by geranylgeranyl diphosphate synthase, type II: ispA.
(3) trans,trans-Farnesyl diphosphate + Isopentenyl diphosphate <=> Geranylgeranyl diphosphate. trans,trans-Farnesyl diphosphate + Isopentenyl diphosphate <=> Diphosphate + Geranylgeranyl diphosphate (R02061, EC 2.5.1.29). Catalysed by geranylgeranyl diphosphate synthase, type II: ispA.

Further reactions
  trans-Anhydromevalonate 5-phosphate <=> Isopentenyl phosphate. trans-Anhydromevalonate 5-phosphate <=> Isopentenyl phosphate + CO2 (R12895, EC 4.1.1.126). Catalysed by flavin prenyltransferase: QZ67_00834.
  2-Phosphoglycolate <=> Glycolate. 2-Phosphoglycolate + H2O <=> Glycolate + Orthophosphate (R01334, EC 3.1.3.18). Catalysed by phosphoglycolate phosphatase: QZ67_01309.
  Glycolate + Oxygen <=> Glyoxylate + Hydrogen peroxide (R00475, EC 1.1.3.15). Catalysed by glycolate dehydrogenase FAD-linked subunit: glcD (QZ67_02455); glycolate dehydrogenase iron-sulfur subunit: QZ67_01063.
  Hydrogen peroxide <=> Oxygen. 2 Hydrogen peroxide <=> Oxygen + 2 H2O (R00009, EC 1.11.1.6). Catalysed by catalase: katA (QZ67_01522).
  Glycine <=> L-Serine. 5,10-Methylenetetrahydrofolate + Glycine + H2O <=> Tetrahydrofolate + L-Serine (R00945, EC 2.1.2.1). Catalysed by glycine hydroxymethyltransferase: glyA (QZ67_00404).
  Demethylmenaquinol <=> Menaquinol. Demethylmenaquinol + S-Adenosyl-L-methionine <=> Menaquinol + S-Adenosyl-L-homocysteine (R09736, EC 2.1.1.163). Catalysed by demethylmenaquinone methyltransferase / 2-methoxy-6-polyprenyl-1,4-benzoquinol methylase: ubiE (QZ67_00324).
  4-Hydroxybenzoate + all-trans-Polyprenyl diphosphate <=> 4-Hydroxy-3-polyprenylbenzoate. all-trans-Polyprenyl diphosphate + 4-Hydroxybenzoate <=> 4-Hydroxy-3-polyprenylbenzoate + Diphosphate (R05000, EC 2.5.1.39). Catalysed by 4-hydroxybenzoate polyprenyltransferase: mqnP (QZ67_00242).
  4-Hydroxy-3-polyprenylbenzoate <=> 2-Polyprenylphenol. 2-Polyprenylphenol + CO2 <=> 4-Hydroxy-3-polyprenylbenzoate (R04985, EC 4.1.1.98). Catalysed by 4-hydroxy-3-polyprenylbenzoate decarboxylase: ubiD (QZ67_00556); flavin prenyltransferase: QZ67_00834.
  2-Methoxy-6-all-trans-polyprenyl-1,4-benzoquinol <=> 5-Methoxy-2-methyl-3-(all-trans-polyprenyl)benzene-1,4-diol. S-Adenosyl-L-methionine + 2-Methoxy-6-all-trans-polyprenyl-1,4-benzoquinol <=> S-Adenosyl-L-homocysteine + 5-Methoxy-2-methyl-3-(all-trans-polyprenyl)benzene-1,4-diol (R09737, EC 2.1.1.201). Catalysed by demethylmenaquinone methyltransferase / 2-methoxy-6-polyprenyl-1,4-benzoquinol methylase: ubiE.
  Anthraniloyl-CoA <=> 2-Methylquinolin-4-ol. Anthraniloyl-CoA + 2 Malonyl-CoA <=> 2-Methylquinolin-4-ol + 3 CO2 + 3 CoA (R12049, EC 2.3.1.-). Catalysed by acyl carrier protein: acpP (QZ67_00446), QZ67_01438.
  Indoleglycerol phosphate <=> Indole. Indoleglycerol phosphate <=> Indole + D-Glyceraldehyde 3-phosphate (R02340, EC 4.2.1.20). Catalysed by tryptophan synthase alpha chain: trpA; tryptophan synthase beta chain: trpB.
  L-Methionine <=> S-Adenosyl-L-methionine. Orthophosphate + Diphosphate + S-Adenosyl-L-methionine <=> ATP + L-Methionine + H2O (R00177, EC 2.5.1.6). Catalysed by S-adenosylmethionine synthetase: metK (QZ67_01170).
  dTDP-4-oxo-6-deoxy-D-glucose <=> dTDP-4-dehydro-beta-L-rhamnose (R06514, EC 5.1.3.13). Catalysed by dTDP-4-dehydrorhamnose 3,5-epimerase: QZ67_01569.
  Chorismate <=> Prephenate (R01715, EC 5.4.99.5). Catalysed by chorismate mutase / prephenate dehydratase: pheA (QZ67_00316).
  Prephenate <=> Phenylpyruvate. Prephenate <=> Phenylpyruvate + H2O + CO2 (R01373, EC 4.2.1.51). Catalysed by chorismate mutase / prephenate dehydratase: pheA.
